A KEGG organism pathway
Organism: Bifidobacterium animalis subsp. lactis Bl12 (Prokaryotes > Bacteria > Actinomycetota > Bifidobacterium)
The steps and any description are KEGG's general ones. This genome's genes are matched to them by orthology.

Reaction sequence 1 (genes listed for only part of it):
1. Decaprenol phosphate + UDP-N-acetyl-D-glucosamine => GlcNAc-pyrophosphoryldecaprenol. UDP-N-acetyl-D-glucosamine + Decaprenol phosphate <=> UMP + GlcNAc-pyrophosphoryldecaprenol (R12075, EC 2.7.8.35). Catalysed by UDP-GlcNAc:undecaprenyl-phosphate/decaprenyl-phosphate GlcNAc-1-phosphate transferase: BL12_02655.
2. GlcNAc-pyrophosphoryldecaprenol + dTDP-L-rhamnose => Rhamnosyl-N-acetyl-glucosaminyl-decaprenyl diphosphate. Reaction R12077. No gene is listed for this step.
3. Rhamnosyl-N-acetyl-glucosaminyl-decaprenyl diphosphate + UDP-alpha-D-galactofuranose => Glycolipid 3. UDP-alpha-D-galactofuranose + Rhamnosyl-N-acetyl-glucosaminyl-decaprenyl diphosphate <=> UDP + Glycolipid 3 (R12078, EC 2.4.1.287). Catalysed by rhamnopyranosyl-N-acetylglucosaminyl-diphospho-decaprenol beta-1,3/1,4-galactofuranosyltransferase: BL12_07530.
4. Glycolipid 3 => Glycolipid 4. UDP-alpha-D-galactofuranose + Glycolipid 3 <=> UDP + Glycolipid 4 (R12079, EC 2.4.1.287). Catalysed by rhamnopyranosyl-N-acetylglucosaminyl-diphospho-decaprenol beta-1,3/1,4-galactofuranosyltransferase: BL12_07530.
5. Glycolipid 4 => Glycolipid 5. UDP-alpha-D-galactofuranose + Glycolipid 4 <=> UDP + Glycolipid 5 (R12080, EC 2.4.1.288). Catalysed by galactofuranosylgalactofuranosylrhamnosyl-N-acetylglucosaminyl-diphospho-decaprenol beta-1,5/1,6-galactofuranosyltransferase: BL12_07545.

Name of this pathway: Arabinogalactan biosynthesis - Mycobacterium - Bifidobacterium animalis subsp. lactis Bl12
KEGG pathway bani00572
Class: Metabolism > Glycan biosynthesis and metabolism
